Primary bile acid biosynthesis in Lactobacillus jensenii
Subsystem of Lactobacillus jensenii MD IIE-70(2) (Tjmoutinho/Lactobacillus), a genome-scale metabolic model of Lactobacillus jensenii. It holds 8 reactions and 3 genes.
The model file names no subsystems; reactions are grouped by the subsystem or pathway that their identifiers have in BiGG, VMH, KEGG or MetaCyc, so a group may be only a fragment of its pathway.

reaction | equation | compartment | EC | gene rule | PMID
rxn02796_c: chenodeoxycholoyltaurine amidohydrolase | H2O + Taurochenodeoxycholate ⇌ Taurine + Chenodiol | cytosol | 3.5.1.24, 3.5.1.74 | 1381119_._3_._peg_._2022 | -
rxn02015_c: Taurocholate amidohydrolase | H2O + Taurocholate ⇌ Taurine + Cholate | cytosol | 3.5.1.24 | 1381119_._3_._peg_._2022 | -
rxn04068_c: Glycocholate amidohydrolase | H2O + Glycocholate ⇌ Glycine + Cholate | cytosol | 3.5.1.24 | 1381119_._3_._peg_._2022 | -
rxn02795_c: Glycochenodeoxycholate amidohydrolase | H2O + Glycochenodeoxycholate ⇌ Glycine + Chenodiol | cytosol | 3.5.1.24 | 1381119_._3_._peg_._2022 | -
rxn02639_c: 3alpha,7alpha,12alpha-trihydroxy-5beta-cholanoyl-CoA:propanoyl-CoA C-acyltransferase | Propionyl-CoA + Choloyl-CoA ⇌ CoA + 3alpha,7alpha,12alpha-Trihydroxy-5beta-24-oxocholestanoyl-CoA | cytosol | 2.3.1.176 | 1381119_._3_._peg_._1894 | -
rxn03289_c: 3alpha,7alpha,12alpha,24-tetrahydroxy-5beta-cholestanoyl-CoA:NAD+ oxidoreductase | NAD + 3alpha,7alpha,12alpha,24-Tetrahydroxy-5beta-cholestanoyl-CoA ⇌ NADH + H+ + 3alpha,7alpha,12alpha-Trihydroxy-5beta-24-oxocholestanoyl-CoA | cytosol | 1.1.1.35 | 1381119_._3_._peg_._499 | -
rxn03287_c: 3alpha,7alpha,24-trihydroxy-5beta-cholestanoyl-CoA:NAD+ oxidoreductase | NAD + 3alpha,7alpha,24-Trihydroxy-5beta-cholestanoyl-CoA ⇌ NADH + H+ + 3alpha,7alpha-Dihydroxy-5beta-24-oxocholestanoyl-CoA | cytosol | 1.1.1.35 | 1381119_._3_._peg_._499 | -
rxn14138_c: Propanoyl-CoA:acetyl-CoA C-acyltransferase | Propionyl-CoA + Chenodeoxycholoyl-CoA ⇌ CoA + 3alpha,7alpha-Dihydroxy-5beta-24-oxocholestanoyl-CoA | cytosol | 2.3.1.176 | 1381119_._3_._peg_._1894 | -